iYL1228 strain model KP6973: Lipopolysaccharide Biosynthesis / Recycling
Organism: Klebsiella pneumoniae strain KP6973
43 reactions and 30 genes.

1. Core oligosaccharide lipid A transport via ABC system (periplasm) (COLIPAabcpp)
   ATP C10H12N5O13P3 [cytosol] + Core oligosaccharide lipid A [cytosol] + H2O [cytosol] => ADP C10H12N5O10P2 [cytosol] + Core oligosaccharide lipid A [periplasm] + H+ [cytosol] + Phosphate [cytosol]
   Genes: msbA

2. 4-amino-4-deoxy-L-arabinotransferase (LPS lipid A modification, periplasmic face of membrane)) (LA4NTpp)
   Core oligosaccharide lipid A + Undecaprenyl phosphate-4-amino-4-deoxy-L-arabinose => 4-Amino-4-deoxy-L-arabinose modified core oligosaccharide lipid A + Undecaprenyl phosphate  (periplasm)
   Genes: arnT

3. Undecaprenyl phosphate transport (cytoplasm to periplasm) (UDCPPtppi)
   Undecaprenyl phosphate [periplasm] => Undecaprenyl phosphate [cytosol]

4. Undecaprenyl phosphate-L-Ara4FN transferase (UPLA4FNT)
   Undecaprenyl phosphate + Uridine 5''-diphospho-{beta}-4-deoxy-4-formamido-L-arabinose => Undecaprenyl phosphate-4-amino-4-formyl-L-arabinose + UDP C9H11N2O12P2  (cytosol)
   Genes: yfbF

5. Undecaprenyl phosphate-L-Ara4FN formylase (UPLA4FNF)
   H2O + Undecaprenyl phosphate-4-amino-4-formyl-L-arabinose => Formate + Undecaprenyl phosphate-4-amino-4-deoxy-L-arabinose  (cytosol)

6. Enterobacterial common antigen transferase (flippase, cytoplasm to periplasm) (ECAtpp)
   Undecaprenyl-diphospho N-acetylglucosamine-N-acetylmannosaminuronate-N-acetamido-4,6-dideoxy-D-galactose [cytosol] => Undecaprenyl-diphospho N-acetylglucosamine-N-acetylmannosaminuronate-N-acetamido-4,6-dideoxy-D-galactose [periplasm]
   Genes: wzx

7. Enterobacterial common antigen polymerase (periplasm) (ECAP1pp)
   2 Undecaprenyl-diphospho N-acetylglucosamine-N-acetylmannosaminuronate-N-acetamido-4,6-dideoxy-D-galactose => (enterobacterial common antigen)x2 undecaprenyl-diphosphate + H+ + Undecaprenyl diphosphate  (periplasm)
   Genes: wzz and wzy

8. Enterobacterial common antigen polymerase (periplasm) (ECAP2pp)
   (enterobacterial common antigen)x2 undecaprenyl-diphosphate + Undecaprenyl-diphospho N-acetylglucosamine-N-acetylmannosaminuronate-N-acetamido-4,6-dideoxy-D-galactose => (enterobacterial common antigen)x3 undecaprenyl-diphosphate + H+ + Undecaprenyl diphosphate  (periplasm)
   Genes: wzz and wzy

9. Enterobacterial common antigen polymerase (periplasm) (ECAP3pp)
   (enterobacterial common antigen)x3 undecaprenyl-diphosphate + Undecaprenyl-diphospho N-acetylglucosamine-N-acetylmannosaminuronate-N-acetamido-4,6-dideoxy-D-galactose => (enterobacterial common antigen)x4 undecaprenyl-diphosphate + H+ + Undecaprenyl diphosphate  (periplasm)
   Genes: wzz and wzy

10. UDP-galacturonate 4-epimerase (GLA)
   NAD+ + UDPgalacturonate <=> 2 H+ + NADH + UDP-D-glucuronate  (cytosol)
   Genes: uge

11. UDP-glucuronate C-4'' decarboxylase (UDPGDC), EC 1.1.1.305
   NAD+ + UDP-D-glucuronate => CO2 + NADH + UDP-4-keto-pyranose  (cytosol)
   Genes: yfbG

12. UDP-4''-ketopentose:UDP-4-amino-4-deoxy-L-arabinose aminotransferase (UDPKAAT), EC 2.6.1.87
   L-Glutamate + UDP-4-keto-pyranose <=> 2-Oxoglutarate + Uridine 5''-diphospho-{beta}-4-deoxy-4-amino-L-arabinose  (cytosol)
   Genes: yfbE

13. UDP-L-Ara4N formyltransferase (ULA4NFT), EC 2.1.2.13
   10-Formyltetrahydrofolate + Uridine 5''-diphospho-{beta}-4-deoxy-4-amino-L-arabinose => H+ + 5,6,7,8-Tetrahydrofolate + Uridine 5''-diphospho-{beta}-4-deoxy-4-formamido-L-arabinose  (cytosol)
   Genes: yfbG

14. KDO(2)-lipid IV A transport via vector (periplasm to extracellular) (K2L4Atex)
   KDO(2)-lipid IV(A) [periplasm] => KDO(2)-lipid IV(A) [extracellular space]

15. 3-deoxy -D-manno-octulosonic -acid 8-phosphate synthase (KDOPS), EC 2.5.1.55
   D-Arabinose 5-phosphate + H2O + Phosphoenolpyruvate => 3-Deoxy-D-manno-octulosonate 8-phosphate + Phosphate  (cytosol)
   Genes: kdsA

16. 3-deoxy-manno-octulosonate-8-phosphatase (KDOPP), EC 3.1.3.45
   H2O + 3-Deoxy-D-manno-octulosonate 8-phosphate => 3-Deoxy-D-manno-2-octulosonate + Phosphate  (cytosol)
   Genes: yrbI

17. 3-deoxy-manno-octulosonate cytidylyltransferase (KDOCT2), EC 2.7.7.38
   CTP C9H12N3O14P3 + 3-Deoxy-D-manno-2-octulosonate => CMP-3-deoxy-D-manno-octulosonate + Diphosphate  (cytosol)
   Genes: kdsB

18. 3-deoxy-D-manno-octulosonic acid transferase (MOAT), EC 2.4.99.12
   CMP-3-deoxy-D-manno-octulosonate + 2,3,2'3'-Tetrakis(beta-hydroxymyristoyl)-D-glucosaminyl-1,6-beta-D-glucosamine 1,4'-bisphosphate => CMP C9H12N3O8P + H+ + KDO-lipid IV(A)  (cytosol)
   Genes: waaA

19. 3-deoxy-D-manno-octulosonic acid transferase (MOAT2), EC 2.4.99.13
   CMP-3-deoxy-D-manno-octulosonate + KDO-lipid IV(A) => CMP C9H12N3O8P + H+ + KDO(2)-lipid IV(A)  (cytosol)
   Genes: waaA

20. Endotoxin Synthesis (lauroyl transferase) (EDTXS1), EC 2.3.1.241
   Dodecanoyl-ACP (n-C12:0ACP) + KDO(2)-lipid IV(A) => Acyl carrier protein + KDO(2)-lipid IV(A) with laurate  (cytosol)
   Genes: htrB

21. UDP-N-acetylglucosamine acyltransferase (UAGAAT), EC 2.3.1.129
   (R)-3-Hydroxytetradecanoyl-[acyl-carrier protein] + UDP-N-acetyl-D-glucosamine <=> Acyl carrier protein + UDP-3-O-(3-hydroxytetradecanoyl)-N-acetylglucosamine  (cytosol)
   Genes: lpxA

22. UDP-3-O-acetylglucosamine deacetylase (UHGADA), EC 3.5.1.108
   H2O + UDP-3-O-(3-hydroxytetradecanoyl)-N-acetylglucosamine => Acetate + UDP-3-O-(3-hydroxytetradecanoyl)-D-glucosamine  (cytosol)
   Genes: lpxC

23. UDP-3-O-(3-hydroxymyristoyl)glucosamine acyltransferase (U23GAAT), EC 2.3.1.191
   (R)-3-Hydroxytetradecanoyl-[acyl-carrier protein] + UDP-3-O-(3-hydroxytetradecanoyl)-D-glucosamine => Acyl carrier protein + H+ + UDP-2,3-bis(3-hydroxytetradecanoyl)glucosamine  (cytosol)
   Genes: lpxD

24. Lipid A disaccaride synthase (LPADSS), EC 2.4.1.182
   2,3-Bis(3-hydroxytetradecanoyl)-beta-D-glucosaminyl 1-phosphate + UDP-2,3-bis(3-hydroxytetradecanoyl)glucosamine => H+ + Lipid A Disaccharide + UDP C9H11N2O12P2  (cytosol)
   Genes: lpxB

25. UDP-sugar hydrolase (USHD), EC 3.6.1.54
   H2O + UDP-2,3-bis(3-hydroxytetradecanoyl)glucosamine => 2 H+ + 2,3-Bis(3-hydroxytetradecanoyl)-beta-D-glucosaminyl 1-phosphate + UMP C9H11N2O9P  (cytosol)
   Genes: ybbF

26. Endotoxin Synthesis (myristoyl transferase) (EDTXS2), EC 2.3.1.243
   KDO(2)-lipid IV(A) with laurate + Myristoyl-ACP (n-C14:0ACP) => Acyl carrier protein + KDO(2)-lipid (A)  (cytosol)
   Genes: msbB

27. Heptosyltransferase I (LPS core synthesis) (HEPT1), EC 2.4
   ADP-L-glycero-D-manno-heptose + KDO(2)-lipid (A) => ADP C10H12N5O10P2 + H+ + Heptosyl-kdo2-lipidA  (cytosol)
   Genes: waaC

28. Heptosyltransferase II (LPS core synthesis) (HEPT2), EC 2
   ADP-L-glycero-D-manno-heptose + Heptosyl-kdo2-lipidA => ADP C10H12N5O10P2 + H+ + Heptosyl-heptosyl-kdo2-lipidA  (cytosol)
   Genes: waaF

29. Lipid A transport via ABC system (periplasm) (LIPAabcpp)
   ATP C10H12N5O13P3 [cytosol] + H2O [cytosol] + KDO(2)-lipid (A) [cytosol] => ADP C10H12N5O10P2 [cytosol] + H+ [cytosol] + KDO(2)-lipid (A) [periplasm] + Phosphate [cytosol]
   Genes: msbA

30. Phosphoethanolamine transferase (c-C16:1) (PETNT161pp)
   KDO(2)-lipid (A) + Phosphatidylethanolamine (dihexadec-9enoyl, n-C16:1) => 1,2-Diacyl-sn-glycerol (dihexadec-9-enoyl, n-C16:1) + Phosphoethanolamine KDO(2)-lipid (A)  (periplasm)
   Genes: yhjW

31. Phosphoethanolamine transferase (c-C16:1) (PETNT181pp)
   KDO(2)-lipid (A) + Phosphatidylethanolamine (dioctadec-11-enoyl, n-C18:1) => 1,2-Diacyl-sn-glycerol (dioctadec-11-enoyl, n-C18:1) + Phosphoethanolamine KDO(2)-lipid (A)  (periplasm)
   Genes: yhjW

32. Endotoxin Synthesis (palmitoleoyl ACP) (EDTXS3)
   Cis-hexadec-9-enoyl-[acyl-carrier protein] (n-C16:1) + KDO(2)-lipid IV(A) => Acyl carrier protein + KDO(2)-lipid IV(A) with palmitoleoyl  (cytosol)
   Genes: KPN_01167

33. Endotoxin Synthesis (myristoyl transferase) (EDTXS4)
   KDO(2)-lipid IV(A) with palmitoleoyl + Myristoyl-ACP (n-C14:0ACP) => Acyl carrier protein + Cold adapted KDO(2)-lipid (A)  (cytosol)
   Genes: msbB

34. Lipid (cold) A transport via ABC system (periplasm) (LIPACabcpp)
   ATP C10H12N5O13P3 [cytosol] + H2O [cytosol] + Cold adapted KDO(2)-lipid (A) [cytosol] => ADP C10H12N5O10P2 [cytosol] + H+ [cytosol] + Cold adapted KDO(2)-lipid (A) [periplasm] + Phosphate [cytosol]
   Genes: msbA

35. Cold lipid A transport via vector (periplasm to extracellular) (CLIPAtex)
   Cold adapted KDO(2)-lipid (A) [periplasm] => Cold adapted KDO(2)-lipid (A) [extracellular space]

36. Core oligosaccharide lipid A:hexadecanoate transferase (n-C16:0) (extracellular membrane) (LIPAHT2ex)
   Core oligosaccharide lipid A + H+ + Hexadecanoate (n-C16:0) => H2O + Hepta-acylated core oligosaccharide lipid A (E. coli)  (extracellular space)
   Genes: crcA

37. Lipid A:hexadecanoate transferase (n-C16:0) (extracellular membrane) (LIPAHTex)
   H+ + Hexadecanoate (n-C16:0) + KDO(2)-lipid (A) => H2O + Hepta-acylated KDO(2)-lipid (A)  (extracellular space)
   Genes: crcA

38. Sedoheptulose 7-phosphate isomerase (S7PI), EC 5.3.1.28
   Sedoheptulose 7-phosphate => D-Glycero-D-manno-heptose 7-phosphate  (cytosol)
   Genes: lpcA

39. D-glycero-D-manno-heptose 7-phosphate kinase (GMHEPK)
   ATP C10H12N5O13P3 + D-Glycero-D-manno-heptose 7-phosphate => ADP C10H12N5O10P2 + D-Glycero-D-manno-heptose 1,7-bisphosphate + H+  (cytosol)
   Genes: ygiE

40. D-glycero-D-manno-heptose 1,7-bisphosphate phosphatase (GMHEPPA)
   D-Glycero-D-manno-heptose 1,7-bisphosphate + H2O => D-Glycero-D-manno-heptose 1-phosphate + Phosphate  (cytosol)
   Genes: gmhB

41. D-glycero-D-manno-hepose 1-phosphate adenyltransferase (GMHEPAT), EC 2.7.7.70
   ATP C10H12N5O13P3 + D-Glycero-D-manno-heptose 1-phosphate + H+ => ADP-D-glycero-D-manno-heptose + Diphosphate  (cytosol)
   Genes: ygiE

42. ADP-D-glycero-D-manno-heptose epimerase (AGMHE), EC 5.1.3.20
   ADP-D-glycero-D-manno-heptose => ADP-L-glycero-D-manno-heptose  (cytosol)
   Genes: hldD

43. Heptosyltransferase III (LPS core synthesis) (HEPT3)
   ADP-L-glycero-D-manno-heptose + Phospho-heptosyl-heptosyl-kdo2-lipidA => ADP C10H12N5O10P2 + H+ + Heptosyl-phospho-heptosyl-heptosyl-kdo2-lipidA  (cytosol)
   Genes: waaQ

Genes: hldD, msbA, wzz, wzy, wzx, htrB, msbB, KPN_01167, uge, ygiE, gmhB, waaC, waaF, waaQ, kdsB, yrbI, kdsA, arnT, crcA, lpxB, waaA, yhjW, lpcA, lpxD, lpxA, yfbG, yfbE, lpxC, yfbF, ybbF